One subsystem of bin45.mdl (vicru93/Community-scale-metabolic-modelling-in-AD), a genome-scale metabolic model of an organism or community that the file does not name: 3 reactions.
The model file names no subsystems; reactions are grouped by the subsystem or pathway that their identifiers have in BiGG, VMH, KEGG or MetaCyc, so a group may be only a fragment of its pathway.

- Ethanol [cytosol] ⇌ Ethanol [extracellular space]. ethanol transport via diffusion (extracellular to periplasm), no gene assigned.
- Acetaldehyde [cytosol] ⇌ Acetaldehyde [extracellular space]. acetaldehyde transport via diffusion (extracellular to periplasm), no gene assigned.
- L-Tryptophan [extracellular space] + H+ [extracellular space] → L-Tryptophan [cytosol] + H+ [cytosol]. L-tryptophan transport in via proton symport (EC 2.A.3.1.-), no gene assigned.

Subsystem: Transport, Mitochondrial